Cardiolipin Biosynthesis CL(16:0/a-17:0/19:0/a-25:0) (SMP0282690)

Organism: Mus musculus
Category: Metabolite Pathway / Metabolic

Summary
Cardiolipin (CL) is an important component of the inner mitochondrial membrane where it constitutes about 20% of the total lipid composition. It is essential for the optimal function of numerous enzymes that are involved in mitochondrial energy metabolism (Wikipedia). Cardiolipin biosynthesis occurs mainly in the mitochondria, but there also exists an alternative synthesis route for CDP-diacylglycerol that takes place in the endoplasmic reticulum. This second route may supplement this pathway. All membrane-localized enzymes are coloured dark green in the image. First, dihydroxyacetone phosphate (or glycerone phosphate) from glycolysis is used by the cytosolic enzyme glycerol-3-phosphate dehydrogenase [NAD(+)] to synthesize sn-glycerol 3-phosphate. Second, the mitochondrial outer membrane enzyme glycerol-3-phosphate acyltransferase esterifies an acyl-group to the sn-1 position of sn-glycerol 3-phosphate to form 1-acyl-sn-glycerol 3-phosphate (lysophosphatidic acid or LPA). Third, the enzyme 1-acyl-sn-glycerol-3-phosphate acyltransferase converts LPA into phosphatidic acid (PA or 1,2-diacyl-sn-glycerol 3-phosphate) by esterifying an acyl-group to the sn-2 position of the glycerol backbone. PA is then transferred to the inner mitochondrial membrane to continue cardiolipin synthesis. Fourth, magnesium-dependent phosphatidate cytidylyltransferase catalyzes the conversion of PA into CDP-diacylglycerol. Fifth, CDP-diacylglycerol--glycerol-3-phosphate 3-phosphatidyltransferase synthesizes phosphatidylglycerophosphate (PGP). Sixth, phosphatidylglycerophosphatase and protein-tyrosine phosphatase dephosphorylates PGP to form phosphatidylglycerol (PG). Last, cardiolipin synthase catalyzes the synthesis of cardiolipin by transferring a phosphatidyl group from a second CDP-diacylglycerol to PG. It requires a divalent metal cation cofactor.

References
PMID 3027100, PMID 3755721, PMID 3015943, PMID 1721057, PMID 16682971, PMID 16141072